# Monobactam biosynthesis - Staphylococcus aureus RF122
KEGG pathway sab00261
Organism: Staphylococcus aureus RF122 (Prokaryotes > Bacteria > Bacilli > Staphylococcus)
The steps and any description are KEGG's general ones. This genome's genes are matched to them by orthology.
Class: Metabolism > Biosynthesis of other secondary metabolites

Monobactams are beta-lactam antibiotics containing a monocyclic beta-lactam nucleus, which is structurally different from penicillin and cephalosporin core structures with another fused ring. This diagram shows biosynthesis of nocardicin A, a naturally occurring monobactam, via the pentapeptide formed by condensation of L-4-hydroxyphenylglycine (L-pHPG), L-arginine and L-serine. Other naturally occurring monobactams are also shown but the biosynthetic pathway is not yet fully characterized. Sulfazecin and other 3-aminomonobactamic acid derivatives are derived from serine or threonine, and tabtoxinine-beta-lactam is a phytotoxin. Aztreonam, a synthetic monobactam originally isolated as SQ 26,180 from Chromobacterium violaceum, is the first clinically used monobactam.

Reactions:
  L-Aspartate => 4-Phospho-L-aspartate. ATP + L-Aspartate <=> ADP + 4-Phospho-L-aspartate (R00480, EC 2.7.2.4). Catalysed by aspartate kinase: SAB1185c, lysC (SAB1248).
  Pyruvate + L-Aspartate 4-semialdehyde => (2S,4S)-4-Hydroxy-2,3,4,5-tetrahydrodipicolinate. L-Aspartate 4-semialdehyde + Pyruvate <=> (2S,4S)-4-Hydroxy-2,3,4,5-tetrahydrodipicolinate + H2O (R10147, EC 4.3.3.7). Catalysed by 4-hydroxy-tetrahydrodipicolinate synthase: dapA (SAB1250).
  (2S,4S)-4-Hydroxy-2,3,4,5-tetrahydrodipicolinate => 2,3,4,5-Tetrahydrodipicolinate. 2,3,4,5-Tetrahydrodipicolinate + NAD+ + H2O <=> (2S,4S)-4-Hydroxy-2,3,4,5-tetrahydrodipicolinate + NADH + H+ (R04198, EC 1.17.1.8). Catalysed by 4-hydroxy-tetrahydrodipicolinate reductase: dapB (SAB1251).
  (2S,4S)-4-Hydroxy-2,3,4,5-tetrahydrodipicolinate => 2,3,4,5-Tetrahydrodipicolinate. 2,3,4,5-Tetrahydrodipicolinate + NADP+ + H2O <=> (2S,4S)-4-Hydroxy-2,3,4,5-tetrahydrodipicolinate + NADPH + H+ (R04199, EC 1.17.1.8). Catalysed by 4-hydroxy-tetrahydrodipicolinate reductase: dapB.

Other genes on the map:
  asd (SAB1249): aspartate semialdehyde dehydrogenase [K00133; EC 1.2.1.11]
